Path2Models BMID000000140958: Taurine and hypotaurine metabolism
Organism: Staphylothermus hellenicus (strain DSM 12710 / JCM 10830 / BK20S6-10-b1 / P8)
1 reaction and 3 genes.
The model assigns no subsystems; reactions are grouped by the KEGG pathway of their KEGG reaction, so a group may be only a fragment of its pathway. Arrows are two-way because the pipeline did not curate directions.

- H2O + NAD(+) + L-glutamate ⇌ H(+) + NADH(2-) + NH4(+) + 2-oxoglutarate in the intracellular. L-glutamate:NAD+ oxidoreductase (deaminating) (EC 1.4.1.2, 1.4.1.3, 1.4.1.4), encoded by SHELL_RS01530 or SHELL_RS02685 or SHELL_RS06905.